SI3_iJN1411final_flux_w_rhamnolipid_biosynthesis (liaochen1988/Source_code_for_Pseudomonas_Metabolomics_Paper): Histidine metabolism
Organism: Pseudomonas putida KT2440
15 reactions and 17 genes.
The model file names no subsystems; reactions are grouped by the subsystem or pathway that their identifiers have in BiGG, VMH, KEGG or MetaCyc, so a group may be only a fragment of its pathway.

- ATP + alpha D Ribose 5 phosphate <-> AMP + H + 5 Phospho alpha D ribose 1 diphosphate in the cytosol. phosphoribosylpyrophosphate synthetase (EC 2.7.6.1), encoded by PP_0722.
- ATP + 5 Phospho alpha D ribose 1 diphosphate -> Diphosphate + 1 5 Phosphoribosyl ATP in the cytosol. ATP phosphoribosyltransferase (EC 2.4.2.17), encoded by PP_0965 and PP_4890.
- H2O + 1 5 Phosphoribosyl ATP -> H + Diphosphate + 1 5 Phosphoribosyl AMP in the cytosol. phosphoribosyl ATP pyrophosphatase (EC 3.6.1.31), encoded by PP_5015.
- H2O + 1 5 Phosphoribosyl AMP -> 1 5 Phosphoribosyl 5 5 phosphoribosylamino methylideneaminoimidazole 4 carboxamide in the cytosol. phosphoribosyl AMP cyclohydrolase (EC 3.5.4.19), encoded by PP_5014.
- 1 5 Phosphoribosyl 5 5 phosphoribosylamino methylideneaminoimidazole 4 carboxamide <-> 5 5 phospho 1 deoxyribulos 1 ylamino methylideneamino 1 5 phosphoribosyl imidazole 4 carboxamide in the cytosol. 1 5 phosphoribosyl 5 5 phosphoribosylamino methylideneamino imidazole 4 carboxamide isomerase (EC 5.3.1.16), encoded by PP_0292.
- L Glutamine + 5 5 phospho 1 deoxyribulos 1 ylamino methylideneamino 1 5 phosphoribosyl imidazole 4 carboxamide -> 5 Amino 1 5 Phospho D ribosyl imidazole 4 carboxamide + D erythro 1 Imidazol 4 yl glycerol 3 phosphate + L Glutamate + H in the cytosol. Imidazole glycerol 3 phosphate synthase (EC 2.4.2.-, 4.1.3.-, 4.3.2.), encoded by PP_0293 and PP_0290.
- D erythro 1 Imidazol 4 yl glycerol 3 phosphate -> H2O + 3 Imidazol 4 yl 2 oxopropyl phosphate in the cytosol. imidazoleglycerol phosphate dehydratase (EC 4.2.1.19), encoded by PP_0289.
- L Glutamate + 3 Imidazol 4 yl 2 oxopropyl phosphate -> 2 Oxoglutarate + L Histidinol phosphate in the cytosol. histidinol phosphate transaminase (EC 2.6.1.9), encoded by PP_0967.
- H2O + L Histidinol phosphate -> L Histidinol + Phosphate in the cytosol. histidinol phosphatase (EC 3.1.3.15), encoded by PP_0059.
- H2O + L Histidinol + 2 NAD+ -> 3 H + L Histidine + 2 Nicotinamide adenine dinucleotide reduced in the cytosol. histidinol dehydrogenase (EC 1.1.1.23), encoded by PP_0966.
- L Histidine -> Ammonium + Urocanate in the cytosol. histidase (EC 4.3.1.3), encoded by PP_5032.
- H2O + Urocanate -> 4 Imidazolone 5 propanoate in the cytosol. urocanase (EC 4.2.1.49), encoded by PP_5033.
- 4 Imidazolone 5 propanoate + H2O -> N Formimidoyl L glutamate + H in the cytosol. imidazolonepropionase (EC 3.5.2.7), encoded by PP_5030.
- N Formimidoyl L glutamate + H2O + H -> N Formyl L glutamate + Ammonium in the cytosol. N formimino L glutamate inimohydrolase (EC 3.5.3.13), encoded by PP_5036.
- N Formyl L glutamate + H2O -> Formate + L Glutamate in the cytosol. N Formyl L glutamate amidohydrolase (EC 3.5.1.68), encoded by PP_5029.